Cardiolipin Biosynthesis CL(18:1(9Z)/20:2(11Z,14Z)/22:5(7Z,10Z,13Z,16Z,19Z)/18:2(9Z,12Z)) (SMP0653951)

Organism: Rattus norvegicus
Category: Metabolite Pathway / Metabolic

Summary:
Cardiolipin (CL) is an important component of the inner mitochondrial membrane where it constitutes about 20% of the total lipid composition. It is essential for the optimal function of numerous enzymes that are involved in mitochondrial energy metabolism (Wikipedia). Cardiolipin biosynthesis occurs mainly in the mitochondria, but there also exists an alternative synthesis route for CDP-diacylglycerol that takes place in the endoplasmic reticulum. This second route may supplement this pathway. All membrane-localized enzymes are coloured dark green in the image. First, dihydroxyacetone phosphate (or glycerone phosphate) from glycolysis is used by the cytosolic enzyme glycerol-3-phosphate dehydrogenase [NAD(+)] to synthesize sn-glycerol 3-phosphate. Second, the mitochondrial outer membrane enzyme glycerol-3-phosphate acyltransferase esterifies an acyl-group to the sn-1 position of sn-glycerol 3-phosphate to form 1-acyl-sn-glycerol 3-phosphate (lysophosphatidic acid or LPA). Third, the enzyme 1-acyl-sn-glycerol-3-phosphate acyltransferase converts LPA into phosphatidic acid (PA or 1,2-diacyl-sn-glycerol 3-phosphate) by esterifying an acyl-group to the sn-2 position of the glycerol backbone. PA is then transferred to the inner mitochondrial membrane to continue cardiolipin synthesis. Fourth, magnesium-dependent phosphatidate cytidylyltransferase catalyzes the conversion of PA into CDP-diacylglycerol. Fifth, CDP-diacylglycerol--glycerol-3-phosphate 3-phosphatidyltransferase synthesizes phosphatidylglycerophosphate (PGP). Sixth, phosphatidylglycerophosphatase and protein-tyrosine phosphatase dephosphorylates PGP to form phosphatidylglycerol (PG). Last, cardiolipin synthase catalyzes the synthesis of cardiolipin by transferring a phosphatidyl group from a second CDP-diacylglycerol to PG. It requires a divalent metal cation cofactor.

References:
PMID 15057822, PMID 22673903, PMID 15489334, PMID 15632090